A KEGG organism pathway
Organism: Suttonella sp. R2A3 (Prokaryotes > Bacteria > other Gammaproteobacteria > Suttonella)
The steps and any description are KEGG's general ones. This genome's genes are matched to them by orthology.

[Reaction sequence 1]
1) L-Glutamate => L-Glutamyl-tRNA(Glu). tRNA(Glu) + L-Glutamate + ATP <=> L-Glutamyl-tRNA(Glu) + Diphosphate + AMP (R05578, EC 6.1.1.17). Catalysed by glutamyl-tRNA synthetase: gltX (L0B52_08985).
2) L-Glutamyl-tRNA(Glu) => (S)-4-Amino-5-oxopentanoate. L-Glutamyl-tRNA(Glu) + NADPH + H+ <=> (S)-4-Amino-5-oxopentanoate + tRNA(Glu) + NADP+ (R04109, EC 1.2.1.70). Catalysed by glutamyl-tRNA reductase: hemA (L0B52_06220).
3) (S)-4-Amino-5-oxopentanoate => 5-Aminolevulinate. 5-Aminolevulinate <=> (S)-4-Amino-5-oxopentanoate (R02272, EC 5.4.3.8). Catalysed by glutamate-1-semialdehyde 2,1-aminomutase: hemL (L0B52_08280).
4) 5-Aminolevulinate => Porphobilinogen. 2 5-Aminolevulinate <=> Porphobilinogen + 2 H2O (R00036, EC 4.2.1.24). Catalysed by porphobilinogen synthase: hemB (L0B52_05910).
5) Porphobilinogen => Hydroxymethylbilane. 4 Porphobilinogen + H2O <=> Hydroxymethylbilane + 4 Ammonia (R00084, EC 2.5.1.61). Catalysed by hydroxymethylbilane synthase: hemC (L0B52_02800).
6) Hydroxymethylbilane => Uroporphyrinogen III. Hydroxymethylbilane <=> Uroporphyrinogen III + H2O (R03165, EC 4.2.1.75). Catalysed by uroporphyrinogen-III synthase: L0B52_02805.
7) Uroporphyrinogen III => Coproporphyrinogen III. Uroporphyrinogen III <=> Coproporphyrinogen III + 4 CO2 (R03197, EC 4.1.1.37). Catalysed by uroporphyrinogen decarboxylase: hemE (L0B52_05040).
8) Coproporphyrinogen III => Protoporphyrinogen IX. Coproporphyrinogen III + Oxygen <=> Protoporphyrinogen IX + 2 CO2 + 2 H2O (R03220, EC 1.3.3.3). Catalysed by coproporphyrinogen III oxidase: hemF (L0B52_01720). Alternatively: Coproporphyrinogen III + 2 S-Adenosyl-L-methionine <=> Protoporphyrinogen IX + 2 CO2 + 2 L-Methionine + 2 5'-Deoxyadenosine (R06895, EC 1.3.98.3). Catalysed by oxygen-independent coproporphyrinogen III oxidase: hemN (L0B52_06045).
9) Protoporphyrinogen IX => Protoporphyrin. Protoporphyrinogen IX + 3 Acceptor <=> Protoporphyrin + 3 Reduced acceptor (R12605, EC 1.3.99.-). Catalysed by protoporphyrinogen IX oxidase: L0B52_05655.
10) Protoporphyrin => Heme. Protoporphyrin + Fe2+ <=> Heme + 2 H+ (R00310, EC 4.98.1.1). Catalysed by protoporphyrin/coproporphyrin ferrochelatase: hemH (L0B52_02845).

[Reaction sequence 2]
1) Malonyl-[acyl-carrier protein] => Malonyl-[acp] methyl ester. S-Adenosyl-L-methionine + Malonyl-[acyl-carrier protein] <=> S-Adenosyl-L-homocysteine + Malonyl-[acp] methyl ester (R09543, EC 2.1.1.197). Catalysed by malonyl-CoA O-methyltransferase: L0B52_01865.
2) Malonyl-[acp] methyl ester => 3-Ketoglutaryl-[acp] methyl ester. Malonyl-[acp] methyl ester + Malonyl-[acyl-carrier protein] <=> 3-Ketoglutaryl-[acp] methyl ester + CO2 + Acyl-carrier protein (R10115, EC 2.3.1.179, 2.3.1.41). Catalysed by 3-oxoacyl-[acyl-carrier-protein] synthase I: L0B52_04765, fabB (L0B52_05815); 3-oxoacyl-[acyl-carrier-protein] synthase II: L0B52_04780, fabF (L0B52_07050).
3) 3-Ketoglutaryl-[acp] methyl ester => 3-Hydroxyglutaryl-[acp] methyl ester. 3-Ketoglutaryl-[acp] methyl ester + NADPH + H+ <=> 3-Hydroxyglutaryl-[acp] methyl ester + NADP+ (R10116, EC 1.1.1.100). Catalysed by 3-oxoacyl-[acyl-carrier protein] reductase: L0B52_03740, fabG (L0B52_04775), fabG (L0B52_07040).
4) 3-Hydroxyglutaryl-[acp] methyl ester => Enoylglutaryl-[acp] methyl ester. 3-Hydroxyglutaryl-[acp] methyl ester <=> Enoylglutaryl-[acp] methyl ester + H2O (R10117, EC 4.2.1.59). Catalysed by 3-hydroxyacyl-[acyl-carrier-protein] dehydratase: fabZ (L0B52_01420).
5) Enoylglutaryl-[acp] methyl ester => Glutaryl-[acp] methyl ester. Enoylglutaryl-[acp] methyl ester + NADPH + H+ <=> Glutaryl-[acp] methyl ester + NADP+ (R10118, EC 1.3.1.10). Catalysed by enoyl-[acyl-carrier protein] reductase I: L0B52_06805.
6) Glutaryl-[acp] methyl ester => 3-Ketopimeloyl-[acp] methyl ester. Glutaryl-[acp] methyl ester + Malonyl-[acyl-carrier protein] <=> 3-Ketopimeloyl-[acp] methyl ester + CO2 + Acyl-carrier protein (R10119, EC 2.3.1.179, 2.3.1.41). Catalysed by 3-oxoacyl-[acyl-carrier-protein] synthase I: L0B52_04765, fabB; 3-oxoacyl-[acyl-carrier-protein] synthase II: L0B52_04780, fabF.
7) 3-Ketopimeloyl-[acp] methyl ester => 3-Hydroxypimeloyl-[acp] methyl ester. 3-Ketopimeloyl-[acp] methyl ester + NADPH + H+ <=> 3-Hydroxypimeloyl-[acp] methyl ester + NADP+ (R10120, EC 1.1.1.100). Catalysed by 3-oxoacyl-[acyl-carrier protein] reductase: L0B52_03740, fabG.
8) 3-Hydroxypimeloyl-[acp] methyl ester => Enoylpimeloyl-[acp] methyl ester. 3-Hydroxypimeloyl-[acp] methyl ester <=> Enoylpimeloyl-[acp] methyl ester + H2O (R10121, EC 4.2.1.59). Catalysed by 3-hydroxyacyl-[acyl-carrier-protein] dehydratase: fabZ.
9) Enoylpimeloyl-[acp] methyl ester => Pimeloyl-[acyl-carrier protein] methyl ester. Enoylpimeloyl-[acp] methyl ester + NADPH + H+ <=> Pimeloyl-[acyl-carrier protein] methyl ester + NADP+ (R10122, EC 1.3.1.10). Catalysed by enoyl-[acyl-carrier protein] reductase I: L0B52_06805.
10) Pimeloyl-[acyl-carrier protein] methyl ester => Pimeloyl-[acyl-carrier protein]. Pimeloyl-[acyl-carrier protein] methyl ester + H2O <=> Pimeloyl-[acyl-carrier protein] + Methanol (R09725, EC 3.1.1.85). Catalysed by pimeloyl-[acyl-carrier protein] methyl ester esterase: L0B52_01870.

[Reaction sequence 3 (genes listed for only part of it)]
1) GTP => Formamidopyrimidine nucleoside triphosphate. GTP + H2O <=> Formamidopyrimidine nucleoside triphosphate (R00428, EC 3.5.4.16). Catalysed by GTP cyclohydrolase IB: folE2 (L0B52_00505).
2) Formamidopyrimidine nucleoside triphosphate => 2,5-Diaminopyrimidine nucleoside triphosphate. Formamidopyrimidine nucleoside triphosphate + H2O <=> 2,5-Diaminopyrimidine nucleoside triphosphate + Formate (R05046, EC 3.5.4.16). Catalysed by GTP cyclohydrolase IB: folE2.
3) 2,5-Diaminopyrimidine nucleoside triphosphate <=> 2,5-Diamino-6-(5'-triphosphoryl-3',4'-trihydroxy-2'-oxopentyl)-amino-4-oxopyrimidine (R05048, EC 3.5.4.16). Catalysed by GTP cyclohydrolase IB: folE2.
4) 2,5-Diamino-6-(5'-triphosphoryl-3',4'-trihydroxy-2'-oxopentyl)-amino-4-oxopyrimidine => 7,8-Dihydroneopterin 3'-triphosphate. 7,8-Dihydroneopterin 3'-triphosphate + H2O <=> 2,5-Diamino-6-(5'-triphosphoryl-3',4'-trihydroxy-2'-oxopentyl)-amino-4-oxopyrimidine (R04639, EC 3.5.4.16). Catalysed by GTP cyclohydrolase IB: folE2.
5) 7,8-Dihydroneopterin 3'-triphosphate => Dihydroneopterin phosphate. Reaction R04638. No gene is listed for this step.
6) Dihydroneopterin phosphate => 7,8-Dihydroneopterin. Reaction R04621. No gene is listed for this step.
- Alternative to steps 5-6: 7,8-Dihydroneopterin 3'-triphosphate => 7,8-Dihydroneopterin. 7,8-Dihydroneopterin 3'-triphosphate + 3 H2O <=> 7,8-Dihydroneopterin + 3 Orthophosphate (R04620, EC 3.1.3.1). Catalysed by alkaline phosphatase: L0B52_08580.
7) 7,8-Dihydroneopterin => 6-(Hydroxymethyl)-7,8-dihydropterin. 7,8-Dihydroneopterin <=> Glycolaldehyde + 6-(Hydroxymethyl)-7,8-dihydropterin (R03504, EC 4.1.2.25). Catalysed by 7,8-dihydroneopterin aldolase/epimerase/oxygenase: folB (L0B52_00470).
8) 6-(Hydroxymethyl)-7,8-dihydropterin => 6-Hydroxymethyl-7,8-dihydropterin diphosphate. ATP + 6-(Hydroxymethyl)-7,8-dihydropterin <=> AMP + 6-Hydroxymethyl-7,8-dihydropterin diphosphate (R03503, EC 2.7.6.3). Catalysed by 2-amino-4-hydroxy-6-hydroxymethyldihydropteridine diphosphokinase: folK (L0B52_02970).
9) From the product of step 7: 6-(Hydroxymethyl)-7,8-dihydropterin => Dihydropteroate. 6-(Hydroxymethyl)-7,8-dihydropterin + 4-Aminobenzoate <=> Dihydropteroate + H2O (R03066, EC 2.5.1.15). Catalysed by dihydropteroate synthase: folP (L0B52_00565).
10) From the product of step 8: 6-Hydroxymethyl-7,8-dihydropterin diphosphate => Dihydropteroate. 6-Hydroxymethyl-7,8-dihydropterin diphosphate + 4-Aminobenzoate <=> Diphosphate + Dihydropteroate (R03067, EC 2.5.1.15). Catalysed by dihydropteroate synthase: folP.
11) Dihydropteroate => Dihydrofolate. ATP + Dihydropteroate + L-Glutamate <=> ADP + Orthophosphate + Dihydrofolate (R02237, EC 6.3.2.12, 6.3.2.17). Catalysed by dihydrofolate synthase / folylpolyglutamate synthase: L0B52_00910.
12) Dihydrofolate <=> Tetrahydrofolate. Tetrahydrofolate + NAD+ <=> Dihydrofolate + NADH + H+ (R00936, EC 1.5.1.3). Catalysed by dihydrofolate reductase: L0B52_07155. Alternatively: Tetrahydrofolate + NADP+ <=> Dihydrofolate + NADPH + H+ (R00939, EC 1.5.1.3). Catalysed by dihydrofolate reductase: L0B52_07155.

[Reaction sequence 4]
1) UMP <=> UDP. ATP + UMP <=> ADP + UDP (R00158, EC 2.7.4.22). Catalysed by uridylate kinase: pyrH (L0B52_00385).
2) UDP <=> UTP. ATP + UDP <=> ADP + UTP (R00156, EC 2.7.4.6). Catalysed by nucleoside-diphosphate kinase: ndk (L0B52_05500).
3) UTP => CTP. ATP + UTP + Ammonia <=> ADP + Orthophosphate + CTP (R00571, EC 6.3.4.2). Catalysed by CTP synthase: L0B52_03840. Alternatively: ATP + UTP + L-Glutamine + H2O <=> ADP + Orthophosphate + CTP + L-Glutamate (R00573, EC 6.3.4.2). Catalysed by CTP synthase: L0B52_03840.
4) CTP <=> CDP. ATP + CDP <=> ADP + CTP (R00570, EC 2.7.4.6). Catalysed by nucleoside-diphosphate kinase: ndk.

[Reaction sequence 5]
1) Pantothenate => D-4'-Phosphopantothenate. ATP + Pantothenate <=> ADP + D-4'-Phosphopantothenate (R03018, EC 2.7.1.33). Catalysed by type III pantothenate kinase: L0B52_03050.
2) D-4'-Phosphopantothenate => (R)-4'-Phosphopantothenoyl-L-cysteine. CTP + D-4'-Phosphopantothenate + L-Cysteine <=> CMP + Diphosphate + (R)-4'-Phosphopantothenoyl-L-cysteine (R04231, EC 6.3.2.5). Catalysed by phosphopantothenoylcysteine decarboxylase / phosphopantothenate---cysteine ligase: coaBC (L0B52_05125).
3) (R)-4'-Phosphopantothenoyl-L-cysteine => Pantetheine 4'-phosphate. (R)-4'-Phosphopantothenoyl-L-cysteine <=> Pantetheine 4'-phosphate + CO2 (R03269, EC 4.1.1.36). Catalysed by phosphopantothenoylcysteine decarboxylase / phosphopantothenate---cysteine ligase: coaBC.
4) Pantetheine 4'-phosphate => Dephospho-CoA. ATP + Pantetheine 4'-phosphate <=> Diphosphate + Dephospho-CoA (R03035, EC 2.7.7.3). Catalysed by pantetheine-phosphate adenylyltransferase: coaD (L0B52_01035).
5) Dephospho-CoA => CoA. ATP + Dephospho-CoA <=> ADP + CoA (R00130, EC 2.7.1.24). Catalysed by dephospho-CoA kinase: coaE (L0B52_04955).

[Reaction sequence 6]
1) Pimeloyl-[acyl-carrier protein] => 8-Amino-7-oxononanoate. Pimeloyl-[acyl-carrier protein] + L-Alanine <=> 8-Amino-7-oxononanoate + Acyl-carrier protein + CO2 (R10124, EC 2.3.1.47). Catalysed by 8-amino-7-oxononanoate synthase: L0B52_01875.
2) New starting compound: Pimeloyl-CoA => 8-Amino-7-oxononanoate. Pimeloyl-CoA + L-Alanine <=> 8-Amino-7-oxononanoate + CoA + CO2 (R03210, EC 2.3.1.47). Catalysed by 8-amino-7-oxononanoate synthase: L0B52_01875.
3) 8-Amino-7-oxononanoate => 7,8-Diaminononanoate. S-Adenosyl-L-methionine + 8-Amino-7-oxononanoate <=> S-Adenosyl-4-methylthio-2-oxobutanoate + 7,8-Diaminononanoate (R03231, EC 2.6.1.62). Catalysed by adenosylmethionine---8-amino-7-oxononanoate aminotransferase: bioA (L0B52_01880).
4) 7,8-Diaminononanoate => Dethiobiotin. ATP + 7,8-Diaminononanoate + CO2 <=> ADP + Orthophosphate + Dethiobiotin (R03182, EC 6.3.3.3). Catalysed by dethiobiotin synthetase: bioD (L0B52_01860).
5) Dethiobiotin => Biotin. Dethiobiotin + Sulfur donor + 2 S-Adenosyl-L-methionine + 2 e- + 2 H+ <=> Biotin + 2 L-Methionine + 2 5'-Deoxyadenosine (R01078, EC 2.8.1.6). Catalysed by biotin synthase: bioB (L0B52_06765).

[Reaction sequence 7]
1) IMP => N6-(1,2-Dicarboxyethyl)-AMP. GTP + IMP + L-Aspartate <=> GDP + Orthophosphate + N6-(1,2-Dicarboxyethyl)-AMP (R01135, EC 6.3.4.4). Catalysed by adenylosuccinate synthase: L0B52_01795.
2) N6-(1,2-Dicarboxyethyl)-AMP => AMP. N6-(1,2-Dicarboxyethyl)-AMP <=> Fumarate + AMP (R01083, EC 4.3.2.2). Catalysed by adenylosuccinate lyase: purB (L0B52_01985).
3) AMP => ADP. ATP + AMP <=> 2 ADP (R00127, EC 2.7.4.3). Catalysed by adenylate kinase: L0B52_03245.
4) ADP => ATP. ATP + NDP <=> ADP + Nucleoside triphosphate (R00331, EC 2.7.4.6). Catalysed by nucleoside-diphosphate kinase: ndk.

[Reaction sequence 8]
1) Octanoyl-[acp] => [Lipoyl-carrier protein E2]-N6-octanoyl-L-lysine. Octanoyl-[acp] + Lipoyl-carrier protein E2 <=> [Lipoyl-carrier protein E2]-N6-octanoyl-L-lysine + Acyl-carrier protein (R12427, EC 2.3.1.181). Catalysed by lipoyl(octanoyl) transferase: lipB (L0B52_08135).
2) [Lipoyl-carrier protein E2]-N6-octanoyl-L-lysine => Enzyme N6-(dihydrolipoyl)lysine. [Lipoyl-carrier protein E2]-N6-octanoyl-L-lysine + [Fe-S] cluster scaffold protein carrying a [4Fe-4S]2+ cluster + 2 S-Adenosyl-L-methionine + 2 Reduced [2Fe-2S] ferredoxin + 8 H+ <=> Enzyme N6-(dihydrolipoyl)lysine + [Fe-S] cluster scaffold protein + 2 Hydrogen sulfide + 4 Fe2+ + 2 L-Methionine + 2 5'-Deoxyadenosine + 2 Oxidized [2Fe-2S] ferredoxin (R12423, EC 2.8.1.8). Catalysed by lipoyl synthase: lipA (L0B52_03535).
3) From the substrate of step 1: Octanoyl-[acp] => [Glycine cleavage system H]-N6-octanoyl-L-lysine. Octanoyl-[acp] + Glycine cleavage system H <=> [Glycine cleavage system H]-N6-octanoyl-L-lysine + Acyl-carrier protein (R12428, EC 2.3.1.181). Catalysed by lipoyl(octanoyl) transferase: lipB.
4) [Glycine cleavage system H]-N6-octanoyl-L-lysine => Dihydrolipoylprotein. [Glycine cleavage system H]-N6-octanoyl-L-lysine + [Fe-S] cluster scaffold protein carrying a [4Fe-4S]2+ cluster + 2 S-Adenosyl-L-methionine + 2 Reduced [2Fe-2S] ferredoxin + 8 H+ <=> Dihydrolipoylprotein + [Fe-S] cluster scaffold protein + 2 Hydrogen sulfide + 4 Fe2+ + 2 L-Methionine + 2 5'-Deoxyadenosine + 2 Oxidized [2Fe-2S] ferredoxin (R12424, EC 2.8.1.8). Catalysed by lipoyl synthase: lipA.

[Reaction sequence 9]
1) L-Glutamate => gamma-L-Glutamyl-L-cysteine. ATP + L-Glutamate + L-Cysteine <=> ADP + Orthophosphate + gamma-L-Glutamyl-L-cysteine (R00894, EC 6.3.2.2). Catalysed by glutamate---cysteine ligase: gshA (L0B52_05090).
2) gamma-L-Glutamyl-L-cysteine => Glutathione. ATP + gamma-L-Glutamyl-L-cysteine + Glycine <=> ADP + Orthophosphate + Glutathione (R00497, EC 6.3.2.3). Catalysed by glutathione synthase: gshB (L0B52_05085).

[Reaction sequence 10 (genes listed for only part of it)]
1) GTP => 2,5-Diamino-6-(5-phospho-D-ribosylamino)pyrimidin-4(3H)-one. GTP + 4 H2O <=> Formate + 2,5-Diamino-6-(5-phospho-D-ribosylamino)pyrimidin-4(3H)-one + 2 Orthophosphate (R00425, EC 3.5.4.25). Catalysed by 3,4-dihydroxy 2-butanone 4-phosphate synthase / GTP cyclohydrolase II: ribB (L0B52_04330).
2) 2,5-Diamino-6-(5-phospho-D-ribosylamino)pyrimidin-4(3H)-one => 5-Amino-6-(5'-phosphoribosylamino)uracil. 2,5-Diamino-6-(5-phospho-D-ribosylamino)pyrimidin-4(3H)-one + H2O <=> 5-Amino-6-(5'-phosphoribosylamino)uracil + Ammonia (R03459, EC 3.5.4.26). Catalysed by diaminohydroxyphosphoribosylaminopyrimidine deaminase / 5-amino-6-(5-phosphoribosylamino)uracil reductase: ribD (L0B52_04320).
3) 5-Amino-6-(5'-phosphoribosylamino)uracil => 5-Amino-6-(5'-phospho-D-ribitylamino)uracil. 5-Amino-6-(5'-phospho-D-ribitylamino)uracil + NADP+ <=> 5-Amino-6-(5'-phosphoribosylamino)uracil + NADPH + H+ (R03458, EC 1.1.1.193). Catalysed by diaminohydroxyphosphoribosylaminopyrimidine deaminase / 5-amino-6-(5-phosphoribosylamino)uracil reductase: ribD.
4) 5-Amino-6-(5'-phospho-D-ribitylamino)uracil => 5-Amino-6-(1-D-ribitylamino)uracil. Reaction R07280. No gene is listed for this step.
5) New starting compound: D-Ribulose 5-phosphate => L-3,4-Dihydroxybutan-2-one 4-phosphate. D-Ribulose 5-phosphate <=> L-3,4-Dihydroxybutan-2-one 4-phosphate + Formate (R07281, EC 4.1.99.12). Catalysed by 3,4-dihydroxy 2-butanone 4-phosphate synthase / GTP cyclohydrolase II: ribB.
6) 5-Amino-6-(1-D-ribitylamino)uracil + L-3,4-Dihydroxybutan-2-one 4-phosphate => 6,7-Dimethyl-8-(D-ribityl)lumazine. 5-Amino-6-(1-D-ribitylamino)uracil + L-3,4-Dihydroxybutan-2-one 4-phosphate <=> 6,7-Dimethyl-8-(D-ribityl)lumazine + 2 H2O + Orthophosphate (R04457, EC 2.5.1.78). Catalysed by 6,7-dimethyl-8-ribityllumazine synthase: ribE (L0B52_04335).
7) 6,7-Dimethyl-8-(D-ribityl)lumazine => Riboflavin. 2 6,7-Dimethyl-8-(D-ribityl)lumazine <=> Riboflavin + 5-Amino-6-(1-D-ribitylamino)uracil (R00066, EC 2.5.1.9). Catalysed by riboflavin synthase: L0B52_04325.
8) Riboflavin => FMN. ATP + Riboflavin <=> ADP + FMN (R00549, EC 2.7.1.26). Catalysed by riboflavin kinase / FMN adenylyltransferase: ribF (L0B52_02040).
9) FMN => FAD. ATP + FMN <=> Diphosphate + FAD (R00161, EC 2.7.7.2). Catalysed by riboflavin kinase / FMN adenylyltransferase: ribF.

[Reaction sequence 11]
1) L-Glutamine => Carbamoyl phosphate. 2 ATP + L-Glutamine + HCO3- + H2O <=> 2 ADP + Orthophosphate + L-Glutamate + Carbamoyl phosphate (R00575, EC 6.3.5.5). Catalysed by carbamoyl-phosphate synthase large subunit: carB (L0B52_07365); carbamoyl-phosphate synthase small subunit: carA (L0B52_07375).
2) Carbamoyl phosphate => N-Carbamoyl-L-aspartate. Carbamoyl phosphate + L-Aspartate <=> Orthophosphate + N-Carbamoyl-L-aspartate (R01397, EC 2.1.3.2). Catalysed by aspartate carbamoyltransferase catalytic subunit: pyrB (L0B52_04870).
3) N-Carbamoyl-L-aspartate => (S)-Dihydroorotate. (S)-Dihydroorotate + H2O <=> N-Carbamoyl-L-aspartate (R01993, EC 3.5.2.3). Catalysed by dihydroorotase: pyrC (L0B52_02055).
4) (S)-Dihydroorotate => Orotate. (S)-Dihydroorotate + Quinone <=> Orotate + Hydroquinone (R01868, EC 1.3.5.2). Catalysed by dihydroorotate dehydrogenase: L0B52_01975.
5) Orotate + 5-Phospho-alpha-D-ribose 1-diphosphate => Orotidine 5'-phosphate. Orotidine 5'-phosphate + Diphosphate <=> Orotate + 5-Phospho-alpha-D-ribose 1-diphosphate (R01870, EC 2.4.2.10). Catalysed by orotate phosphoribosyltransferase: pyrE (L0B52_05880).
6) Orotidine 5'-phosphate => UMP. Orotidine 5'-phosphate <=> UMP + CO2 (R00965, EC 4.1.1.23). Catalysed by orotidine-5'-phosphate decarboxylase: pyrF (L0B52_02355).

[Reaction sequence 12 (genes listed for only part of it)]
1) D-Erythrose 4-phosphate <=> 4-Phospho-D-erythronate. Reaction R01825. No gene is listed for this step.
2) 4-Phospho-D-erythronate <=> 2-Oxo-3-hydroxy-4-phosphobutanoate. Reaction R04210. No gene is listed for this step.
3) 2-Oxo-3-hydroxy-4-phosphobutanoate <=> O-Phospho-4-hydroxy-L-threonine. O-Phospho-4-hydroxy-L-threonine + 2-Oxoglutarate <=> 2-Oxo-3-hydroxy-4-phosphobutanoate + L-Glutamate (R05085, EC 2.6.1.52). Catalysed by phosphoserine aminotransferase: serC (L0B52_01970).
4) O-Phospho-4-hydroxy-L-threonine => 2-Amino-3-oxo-4-phosphonooxybutyrate. O-Phospho-4-hydroxy-L-threonine + NAD+ <=> 2-Amino-3-oxo-4-phosphonooxybutyrate + NADH + H+ (R05681, EC 1.1.1.262). Catalysed by 4-hydroxythreonine-4-phosphate dehydrogenase: pdxA (L0B52_04375).
5) 2-Amino-3-oxo-4-phosphonooxybutyrate => 3-Amino-2-oxopropyl phosphate. 2-Amino-3-oxo-4-phosphonooxybutyrate <=> 3-Amino-2-oxopropyl phosphate + CO2 (R07406, EC 1.1.1.262). Catalysed by 4-hydroxythreonine-4-phosphate dehydrogenase: pdxA.
6) 3-Amino-2-oxopropyl phosphate => Pyridoxine phosphate. 3-Amino-2-oxopropyl phosphate + 1-Deoxy-D-xylulose 5-phosphate <=> Pyridoxine phosphate + Orthophosphate + 2 H2O (R05838, EC 2.6.99.2). Catalysed by pyridoxine 5-phosphate synthase: L0B52_02370.
7) Pyridoxine phosphate => Pyridoxal phosphate. Pyridoxine phosphate + Oxygen <=> Hydrogen peroxide + Pyridoxal phosphate (R00278, EC 1.4.3.5). Catalysed by pyridoxamine 5'-phosphate oxidase: pdxH (L0B52_08275).

[Reaction sequence 13 (genes listed for only part of it)]
1) L-Valine <=> 3-Methyl-2-oxobutanoic acid. L-Valine + 2-Oxoglutarate <=> 3-Methyl-2-oxobutanoic acid + L-Glutamate (R01214, EC 2.6.1.42). Catalysed by branched-chain amino acid aminotransferase: ilvE (L0B52_04420).
2) 3-Methyl-2-oxobutanoic acid => 2-Dehydropantoate. 5,10-Methylenetetrahydrofolate + 3-Methyl-2-oxobutanoic acid + H2O <=> Tetrahydrofolate + 2-Dehydropantoate (R01226, EC 2.1.2.11). Catalysed by 3-methyl-2-oxobutanoate hydroxymethyltransferase: panB (L0B52_02965).
3) 2-Dehydropantoate => (R)-Pantoate. Reaction R02472. No gene is listed for this step.
4) New starting compound: L-Aspartate => beta-Alanine. L-Aspartate <=> beta-Alanine + CO2 (R00489, EC 4.1.1.11). Catalysed by aspartate 1-decarboxylase: L0B52_01535.
5) (R)-Pantoate + beta-Alanine => Pantothenate. ATP + (R)-Pantoate + beta-Alanine <=> AMP + Diphosphate + Pantothenate (R02473, EC 6.3.2.1). Catalysed by pantoate--beta-alanine ligase: panC (L0B52_02960).

[Reaction sequence 14 (genes listed for only part of it)]
1) Tetrahydrofolate => 5,10-Methylenetetrahydrofolate. 5,10-Methylenetetrahydrofolate + Glycine + H2O <=> Tetrahydrofolate + L-Serine (R00945, EC 2.1.2.1). Catalysed by glycine hydroxymethyltransferase: L0B52_04310.
2) 5,10-Methylenetetrahydrofolate <=> 5,10-Methenyltetrahydrofolate. 5,10-Methylenetetrahydrofolate + NADP+ <=> 5,10-Methenyltetrahydrofolate + NADPH (R01220, EC 1.5.1.5). Catalysed by methylenetetrahydrofolate dehydrogenase (NADP+) / methenyltetrahydrofolate cyclohydrolase: folD (L0B52_00075).
3) 5,10-Methenyltetrahydrofolate <=> 10-Formyltetrahydrofolate. 5,10-Methenyltetrahydrofolate + H2O <=> 10-Formyltetrahydrofolate + H+ (R01655, EC 3.5.4.9). Catalysed by methylenetetrahydrofolate dehydrogenase (NADP+) / methenyltetrahydrofolate cyclohydrolase: folD.
4) 10-Formyltetrahydrofolate => Tetrahydrofolate. Reaction R00943. No gene is listed for this step.

[Further reactions]
- Uroporphyrinogen III => Precorrin 2. 2 S-Adenosyl-L-methionine + Uroporphyrinogen III <=> 2 S-Adenosyl-L-homocysteine + Precorrin 2 (R03194, EC 2.1.1.107). Catalysed by uroporphyrin-III C-methyltransferase: L0B52_02810.
- 4-Amino-2-methyl-5-(phosphooxymethyl)pyrimidine => 4-Amino-5-hydroxymethyl-2-methylpyrimidine diphosphate. ATP + 4-Amino-2-methyl-5-(phosphooxymethyl)pyrimidine <=> ADP + 4-Amino-5-hydroxymethyl-2-methylpyrimidine diphosphate (R04509, EC 2.7.4.7). Catalysed by hydroxymethylpyrimidine/phosphomethylpyrimidine kinase: thiD (L0B52_03790).
- 4-Amino-5-hydroxymethyl-2-methylpyrimidine diphosphate + 2-(2-Carboxy-4-methylthiazol-5-yl)ethyl phosphate => Thiamin monophosphate. 4-Amino-5-hydroxymethyl-2-methylpyrimidine diphosphate + 2-(2-Carboxy-4-methylthiazol-5-yl)ethyl phosphate <=> Thiamin monophosphate + Diphosphate + CO2 (R10712, EC 2.5.1.3). Catalysed by thiamine-phosphate pyrophosphorylase: thiE (L0B52_02385).
- 1,4-Dihydroxy-2-naphthoate + all-trans-Polyprenyl diphosphate => Demethylmenaquinol. all-trans-Polyprenyl diphosphate + 1,4-Dihydroxy-2-naphthoate <=> Demethylmenaquinol + Diphosphate + CO2 (R10757, EC 2.5.1.74). Catalysed by 1,4-dihydroxy-2-naphthoate polyprenyltransferase: menA (L0B52_07380).
- Demethylmenaquinol => Menaquinol. Demethylmenaquinol + S-Adenosyl-L-methionine <=> Menaquinol + S-Adenosyl-L-homocysteine (R09736, EC 2.1.1.163). Catalysed by demethylmenaquinone methyltransferase / 2-methoxy-6-polyprenyl-1,4-benzoquinol methylase: ubiE (L0B52_01575).
- 4-Hydroxybenzoate + all-trans-Polyprenyl diphosphate => 4-Hydroxy-3-polyprenylbenzoate. all-trans-Polyprenyl diphosphate + 4-Hydroxybenzoate <=> 4-Hydroxy-3-polyprenylbenzoate + Diphosphate (R05000, EC 2.5.1.39). Catalysed by 4-hydroxybenzoate polyprenyltransferase: ubiA (L0B52_03915).
- 2-Polyprenyl-6-hydroxyphenol => 2-Polyprenyl-6-methoxyphenol. 2-Polyprenyl-6-hydroxyphenol + S-Adenosyl-L-methionine <=> 2-Polyprenyl-6-methoxyphenol + S-Adenosyl-L-homocysteine (R08769, EC 2.1.1.222). Catalysed by 2-polyprenyl-6-hydroxyphenyl methylase / 3-demethylubiquinone-9 3-methyltransferase: ubiG (L0B52_00230).
- 2-Methoxy-6-all-trans-polyprenyl-1,4-benzoquinol => 5-Methoxy-2-methyl-3-(all-trans-polyprenyl)benzene-1,4-diol. S-Adenosyl-L-methionine + 2-Methoxy-6-all-trans-polyprenyl-1,4-benzoquinol <=> S-Adenosyl-L-homocysteine + 5-Methoxy-2-methyl-3-(all-trans-polyprenyl)benzene-1,4-diol (R09737, EC 2.1.1.201). Catalysed by demethylmenaquinone methyltransferase / 2-methoxy-6-polyprenyl-1,4-benzoquinol methylase: ubiE.
- 3-Demethylubiquinol => Ubiquinol. S-Adenosyl-L-methionine + 3-Demethylubiquinol <=> S-Adenosyl-L-homocysteine + Ubiquinol (R12657, EC 2.1.1.64). Catalysed by 2-polyprenyl-6-hydroxyphenyl methylase / 3-demethylubiquinone-9 3-methyltransferase: ubiG.
- Coproporphyrin III => Fe-coproporphyrin III. Fe-coproporphyrin III + 2 H+ <=> Coproporphyrin III + Fe2+ (R11329, EC 4.99.1.9). Catalysed by protoporphyrin/coproporphyrin ferrochelatase: hemH.
- Deamino-NAD+ => NAD+. ATP + Deamino-NAD+ + Ammonia <=> AMP + Diphosphate + NAD+ (R00189, EC 6.3.1.5). Catalysed by NAD+ synthase: nadE (L0B52_08365).
- D-Glucose 1-phosphate => UDP-glucose. UTP + D-Glucose 1-phosphate <=> Diphosphate + UDP-glucose (R00289, EC 2.7.7.9). Catalysed by UTP--glucose-1-phosphate uridylyltransferase: galU (L0B52_08195).
- UDP-glucose => UDP-glucuronate. UDP-glucose + H2O + 2 NAD+ <=> UDP-glucuronate + 2 NADH + 2 H+ (R00286, EC 1.1.1.22). Catalysed by UDPglucose 6-dehydrogenase: L0B52_01390.
- Thiamin monophosphate => Thiamine. Thiamin monophosphate + H2O <=> Thiamine + Orthophosphate (R02135, EC 3.1.3.1). Catalysed by alkaline phosphatase: L0B52_08580.
- Thiamine => Thiamin diphosphate. ATP + Thiamine <=> AMP + Thiamin diphosphate (R00619, EC 2.7.6.2). Catalysed by thiamine pyrophosphokinase: L0B52_06600.
- 3-Aminopropanal => beta-Alanine. 3-Aminopropanal + NAD+ + H2O <=> beta-Alanine + NADH + H+ (R00904, EC 1.2.1.3). Catalysed by aldehyde dehydrogenase (NAD+): L0B52_02085.
- 8-Amino-7-(carboxyamino)nonanoate => Dethiobiotin. 8-Amino-7-(carboxyamino)nonanoate + ATP <=> Dethiobiotin + ADP + Orthophosphate (R12934, EC 6.3.3.3). Catalysed by dethiobiotin synthetase: bioD.
- Chorismate => 4-Amino-4-deoxychorismate. Chorismate + L-Glutamine <=> 4-Amino-4-deoxychorismate + L-Glutamate (R01716, EC 2.6.1.85). Catalysed by para-aminobenzoate synthetase component II: L0B52_03410, L0B52_04975; para-aminobenzoate synthetase / 4-amino-4-deoxychorismate lyase: pabB (L0B52_07650).
- 4-Amino-4-deoxychorismate => 4-Aminobenzoate. 4-Amino-4-deoxychorismate <=> 4-Aminobenzoate + Pyruvate (R05553, EC 4.1.3.38). Catalysed by para-aminobenzoate synthetase / 4-amino-4-deoxychorismate lyase: pabB.
- Phylloquinone => Phylloquinol. Phylloquinone + NADH + H+ <=> Phylloquinol + NAD+ (R03816, EC 1.6.5.2). Catalysed by NAD(P)H dehydrogenase (quinone): wrbA (L0B52_01085).
- GTP => 7,8-Dihydroneopterin 3'-triphosphate. GTP + H2O <=> 7,8-Dihydroneopterin 3'-triphosphate + Formate (R00424, EC 3.5.4.16). Catalysed by GTP cyclohydrolase IB: folE2.
- 4-Methyl-5-(2-phosphooxyethyl)thiazole + 4-Amino-5-hydroxymethyl-2-methylpyrimidine diphosphate => Thiamin monophosphate. 4-Amino-5-hydroxymethyl-2-methylpyrimidine diphosphate + 4-Methyl-5-(2-phosphooxyethyl)thiazole <=> Diphosphate + Thiamin monophosphate (R03223, EC 2.5.1.3). Catalysed by thiamine-phosphate pyrophosphorylase: thiE.
- Menaquinone => Menaquinol. Menaquinone + H+ + NADH <=> Menaquinol + NAD+ (R02964, EC 1.6.5.2). Catalysed by NAD(P)H dehydrogenase (quinone): wrbA.
- NAD+ => NADP+. ATP + NAD+ <=> ADP + NADP+ (R00104, EC 2.7.1.23). Catalysed by NAD+ kinase: L0B52_02010.
- Dihydrofolate <=> Folate. Dihydrofolate + NAD+ <=> Folate + NADH + H+ (R02235, EC 1.5.1.3). Catalysed by dihydrofolate reductase: L0B52_07155.
- Folate => Tetrahydrofolate. Tetrahydrofolate + 2 NAD+ <=> Folate + 2 NADH + 2 H+ (R00937, EC 1.5.1.3). Catalysed by dihydrofolate reductase: L0B52_07155.
- Tetrahydrofolate <=> THF-L-glutamate. ATP + Tetrahydrofolate + L-Glutamate <=> ADP + Orthophosphate + THF-L-glutamate (R00942, EC 6.3.2.17). Catalysed by dihydrofolate synthase / folylpolyglutamate synthase: L0B52_00910.
- Folate => Tetrahydrofolate. Tetrahydrofolate + 2 NADP+ <=> Folate + 2 NADPH + 2 H+ (R00940, EC 1.5.1.3). Catalysed by dihydrofolate reductase: L0B52_07155.
- Dihydrofolate <=> Folate. Dihydrofolate + NADP+ <=> Folate + NADPH + H+ (R02236, EC 1.5.1.3). Catalysed by dihydrofolate reductase: L0B52_07155.
- Thiamine => 5-(2-Hydroxyethyl)-4-methylthiazole + 4-Amino-5-hydroxymethyl-2-methylpyrimidine. Thiamine + H2O <=> 4-Amino-5-hydroxymethyl-2-methylpyrimidine + 5-(2-Hydroxyethyl)-4-methylthiazole + H+ (R02133, EC 3.5.99.2). Catalysed by thiaminase (transcriptional activator TenA): L0B52_03810, tenA (L0B52_03815).
- 4-Amino-5-hydroxymethyl-2-methylpyrimidine => 4-Amino-2-methyl-5-(phosphooxymethyl)pyrimidine. ATP + 4-Amino-5-hydroxymethyl-2-methylpyrimidine <=> ADP + 4-Amino-2-methyl-5-(phosphooxymethyl)pyrimidine (R03471, EC 2.7.1.49). Catalysed by hydroxymethylpyrimidine/phosphomethylpyrimidine kinase: thiD.
- 5-(2-Hydroxyethyl)-4-methylthiazole => 4-Methyl-5-(2-phosphooxyethyl)thiazole. ATP + 5-(2-Hydroxyethyl)-4-methylthiazole <=> ADP + 4-Methyl-5-(2-phosphooxyethyl)thiazole (R04448, EC 2.7.1.50). Catalysed by hydroxyethylthiazole kinase: thiM (L0B52_02390).
- Enzyme N6-(dihydrolipoyl)lysine <=> Enzyme N6-(lipoyl)lysine. Enzyme N6-(dihydrolipoyl)lysine + NAD+ <=> Enzyme N6-(lipoyl)lysine + NADH + H+ (R07618, EC 1.8.1.4). Catalysed by dihydrolipoyl dehydrogenase: lpdA (L0B52_03635), lpdA (L0B52_03905).
- Pyridoxal <=> Pyridoxal phosphate. ATP + Pyridoxal <=> ADP + Pyridoxal phosphate (R00174, EC 2.7.1.35). Catalysed by pyridoxine kinase: pdxY (L0B52_05450).
- L-Methionine => S-Adenosyl-L-methionine. Orthophosphate + Diphosphate + S-Adenosyl-L-methionine <=> ATP + L-Methionine + H2O (R00177, EC 2.5.1.6). Catalysed by S-adenosylmethionine synthetase: metK (L0B52_08755).
- Nicotinamide => Nicotinate. Nicotinamide + H2O <=> Nicotinate + Ammonia (R01268, EC 3.5.1.19). Catalysed by nicotinamidase/pyrazinamidase: pncA (L0B52_03320).
- Nicotinate => Nicotinate D-ribonucleotide. Nicotinate D-ribonucleotide + Diphosphate + ADP + Orthophosphate <=> Nicotinate + 5-Phospho-alpha-D-ribose 1-diphosphate + ATP + H2O + H+ (R01724, EC 6.3.4.21). Catalysed by nicotinate phosphoribosyltransferase: L0B52_00155.
- Pyridoxine <=> Pyridoxine phosphate. ATP + Pyridoxine <=> ADP + Pyridoxine phosphate (R01909, EC 2.7.1.35). Catalysed by pyridoxine kinase: pdxY.
- L-Cysteine => [Enzyme]-S-sulfanylcysteine. [Enzyme]-cysteine + L-Cysteine <=> [Enzyme]-S-sulfanylcysteine + L-Alanine (R07460, EC 2.8.1.7). Catalysed by cysteine desulfurase: L0B52_03765.
- Octanoic acid => [Lipoyl-carrier protein E2]-N6-octanoyl-L-lysine. ATP + Octanoic acid + Lipoyl-carrier protein E2 <=> [Lipoyl-carrier protein E2]-N6-octanoyl-L-lysine + AMP + Diphosphate (R12429, EC 6.3.1.20). Catalysed by lipoate---protein ligase: L0B52_03660.
- 7,8-Dihydrobiopterin => Tetrahydrobiopterin. Tetrahydrobiopterin + NADP+ <=> 7,8-Dihydrobiopterin + NADPH + H+ (R11765, EC 1.5.1.3). Catalysed by dihydrofolate reductase: L0B52_07155.
- THF-polyglutamate <=> THF-polyglutamate. ATP + THF-polyglutamate(n) + L-Glutamate <=> ADP + Orthophosphate + THF-polyglutamate(n+1) (R04241, EC 6.3.2.17). Catalysed by dihydrofolate synthase / folylpolyglutamate synthase: L0B52_00910.

Name of this pathway: Biosynthesis of cofactors - Suttonella sp. R2A3
KEGG pathway sutr01240
Class: Pathway map

[Modules complete in this genome]
- Tetrahydrofolate biosynthesis, GTP => THF (M00126)
- Adenine ribonucleotide biosynthesis, IMP => ADP,ATP (M00049)
- Pyrimidine ribonucleotide biosynthesis, UMP => UDP/UTP,CDP/CTP (M00052)
- Glutathione biosynthesis, glutamate => glutathione (M00118)
- Coenzyme A biosynthesis, pantothenate => CoA (M00120)
- Heme biosynthesis, plants and bacteria, glutamate => heme (M00121)
- Biotin biosynthesis, pimeloyl-ACP/CoA => biotin (M00123)
- Pimeloyl-ACP biosynthesis, BioC-BioH pathway, malonyl-ACP => pimeloyl-ACP (M00572)
- Lipoic acid biosynthesis, plants and bacteria, octanoyl-ACP => dihydrolipoyl-E2/H (M00881)
